SRR9222124.asm1 (Gibbons-Lab/2021_microbiome_course_data): Cofactor and Prosthetic Group Metabolism
Organism: an organism or community that the file does not name
20 reactions and 24 genes.
The model file names no subsystems; reactions are grouped by the subsystem or pathway that their identifiers have in BiGG, VMH, KEGG or MetaCyc, so a group may be only a fragment of its pathway.

reaction | equation | compartment | EC | gene rule | PMID
4-(cytidine 5'-diphospho)-2-C-methyl-D-erythritol kinase | 4-(cytidine 5'-diphospho)-2-C-methyl-D-erythritol + ATP -> 2-phospho-4-(cytidine 5'-diphospho)-2-C-methyl-D-erythritol + ADP + H+ | cytosol | - | k79_87_20 | -
Dephospho-CoA kinase | ATP + Dephospho-CoA -> ADP + CoA + H+ | cytosol | - | k79_73_39 | -
GTP cyclohydrolase II | GTP + 3 H2O -> 2 5 Diamino 6 hydroxy 4 5 phosphoribosylamino pyrimidine + Formate + 2 H+ + Diphosphate | cytosol | - | - | -
ATP:GTP 3'-diphosphotransferase | ATP + GTP -> AMP + Guanosine 3'-diphosphate 5'-triphosphate + H+ | cytosol | 2.7.6.5 | k79_31_68 or k79_79_91 | -
6-hydroxymethyl-dihydropterin pyrophosphokinase | 6-hydroxymethyl dihydropterin + ATP -> 6-hydroxymethyl-dihydropterin pyrophosphate + AMP + H+ | cytosol | - | k79_24_28 | -
NAD kinase | ATP + NAD+ -> ADP + NADP+ + H+ | cytosol | - | k79_31_69 | -
Nicotinamide ribonucleotide phosphohydrolase | H2O + NMN -> Phosphate + N Ribosylnicotinamide | cytosol | - | k79_11_10 | -
Purine-nucleoside phosphorylase | Phosphate + N Ribosylnicotinamide <-> Nicotinamide + Alpha-D-Ribose 1-phosphate + H+ | cytosol | - | k79_79_61 | -
Nucleotide phosphatase | Nicotinate D-ribonucleoside + Phosphate <-> Nicotinate + Alpha-D-Ribose 1-phosphate + H+ | cytosol | - | k79_79_61 | -
Phosphopantothenate-cysteine ligase | D-4'-Phosphopantothenate + CTP + L-Cysteine -> N-((R)-4-Phosphopantothenoyl)-L-cysteine + CMP + Diphosphate + H+ | cytosol | - | k79_65_10 | -
Pyridoxal kinase | ATP + Pyridoxal -> ADP + Pyridoxal 5'-phosphate + H+ | cytosol | - | k79_44_23 | -
Riboflavin kinase | ATP + Riboflavin C17H20N4O6 -> ADP + FMN C17H19N4O9P + H+ | cytosol | - | k79_58_42 | -
FMN adenylyltransferase | ATP + FMN C17H19N4O9P + H+ -> FAD + Diphosphate | cytosol | - | k79_58_42 | -
Riboflavin synthase | 4-(1-D-Ribitylamino)-5-aminouracil + 3,4-dihydroxy-2-butanone 4-phosphate -> 6,7-Dimethyl-8-(1-D-ribityl)lumazine + 2 H2O + Phosphate | cytosol | - | - | -
Staphyloferrin A Mediated Iron Acquisition | Fe2+ + Staphyloferrin A <-> Iron bound extracellular staphyloferrin A | extracellular space | - | k79_66_88 and k79_66_90 and k79_66_91 | -
Staphyloferrin B Mediated Iron Acquisition | Fe2+ + Staphyloferrin B <-> Iron bound extracellular staphyloferrin B | extracellular space | - | k79_66_88 and k79_66_90 and k79_66_91 | -
Superoxide dismutase | 2 Superoxide anion + 2 H+ -> Hydrogen peroxide + O2 | cytosol | - | k79_83_38 | -
Hydrogen peroxide reductase (thioredoxin) | Hydrogen peroxide + Reduced thioredoxin -> 2 H2O + Oxidized thioredoxin | cytosol | 1.11.1.15, 1.11.1.16 | k79_12_40 or k79_33_1 or k79_71_30 or k79_89_166 or k79_94_9 or (k79_20_77 and k79_89_166) or (k79_20_77 and k79_94_9) or (k79_33_1 and k79_43_19) or (k79_33_1 and k79_71_30) or (k79_33_1 and k79_89_166) or (k79_33_1 and k79_94_9) or (k79_71_30 and k79_89_166) or (k79_12_40 and k79_71_30 and k79_89_166) or (k79_33_1 and k79_43_19 and k79_89_166) or (k79_33_1 and k79_71_30 and k79_89_166) | -
Thiazole phosphate synthesis | ATP + L-Cysteine + 1-deoxy-D-xylulose 5-phosphate + L-Tyrosine -> 4-Hydroxy-benzyl alcohol + 4-Methyl-5-(2-phosphoethyl)-thiazole + L-Alanine + AMP + CO2 + H2O + Diphosphate + H+ | cytosol | - | k79_68_34 | -
Uroporphyrinogen methyltransferase | 2 S-Adenosyl-L-methionine + Uroporphyrinogen III -> 2 S-Adenosyl-L-homocysteine + Dihydrosirohydrochlorin + H+ | cytosol | - | k79_71_5 | -

Genes: k79_87_20, k79_73_39, k79_58_42, k79_31_68, k79_79_91, k79_24_28, k79_31_69, k79_11_10, k79_79_61, k79_65_10, k79_44_23, k79_66_88, k79_66_90, k79_66_91, k79_83_38, k79_12_40, k79_33_1, k79_71_30, k79_89_166, k79_94_9, k79_20_77, k79_43_19, k79_68_34, k79_71_5